One subsystem of Nostoc-punctiforme (paromita98/RECONSTRUCTION-OF-GENOME-SCALE-METABOLIC-MODEL), a genome-scale metabolic model of Nostoc punctiforme: 33 reactions and 1 gene.

- ATP + CoA + Butyrate -> PPi + H+ + AMP + Butyryl-CoA in the cytosol. Butanoate:CoA ligase (AMP-forming) (EC 6.2.1.3), encoded by NC_010628_1_2510864_2509407.
- ATP + CoA + Palmitate -> PPi + H+ + AMP + Palmitoyl-CoA in the cytosol. Palmitate:CoA ligase (AMP-forming) (EC 6.2.1.3), encoded by NC_010628_1_2510864_2509407.
- ATP + CoA + fa1 -> PPi + AMP + fa1coa in the cytosol. FACOAL140(ISO) (EC 6.2.1.3), encoded by NC_010628_1_2510864_2509407.
- ATP + CoA + fa4 -> PPi + AMP + fa4coa in the cytosol. FACOAL150(anteiso) (EC 6.2.1.3), encoded by NC_010628_1_2510864_2509407.
- ATP + CoA + fa3 -> PPi + AMP + fa3coa in the cytosol. FACOAL150(ISO) (EC 6.2.1.3), encoded by NC_010628_1_2510864_2509407.
- ATP + CoA + fa6 -> PPi + AMP + fa6coa in the cytosol. FACOAL160(ISO) (EC 6.2.1.3), encoded by NC_010628_1_2510864_2509407.
- ATP + CoA + fa12 -> PPi + AMP + fa12coa in the cytosol. FACOAL170(anteiso) (EC 6.2.1.3), encoded by NC_010628_1_2510864_2509407.
- ATP + CoA + fa11 -> PPi + AMP + fa11coa in the cytosol. FACOAL170(ISO) (EC 6.2.1.3), encoded by NC_010628_1_2510864_2509407.
- ATP + CoA + Myristic acid -> PPi + H+ + AMP + Myristoyl-CoA in the cytosol. acyl-coenzyme A ligase (EC 6.2.1.3), encoded by NC_010628_1_2510864_2509407.
- ATP [cytosol] + CoA [cytosol] + H+ [extracellular space] + Decanoate [extracellular space] -> PPi [cytosol] + 2 H+ [cytosol] + AMP [cytosol] + Decanoyl-CoA [cytosol]. fatty-acid-CoA ligase (decanoate transport via vectoral Co-A coupling) (EC 6.2.1.3), encoded by NC_010628_1_2510864_2509407.
- ATP [cytosol] + CoA [cytosol] + H+ [extracellular space] + ddca [extracellular space] -> PPi [cytosol] + 2 H+ [cytosol] + AMP [cytosol] + Lauroyl-CoA [cytosol]. fatty-acid-CoA ligase (dodecanoate transport via vectoral Co-A coupling) (EC 6.2.1.3), encoded by NC_010628_1_2510864_2509407.
- ATP [cytosol] + CoA [cytosol] + H+ [extracellular space] + Myristic acid [extracellular space] -> PPi [cytosol] + 2 H+ [cytosol] + AMP [cytosol] + Myristoyl-CoA [cytosol]. fatty-acid-CoA ligase (tetradecanoate transport via vectoral Co-A coupling) (EC 6.2.1.3), encoded by NC_010628_1_2510864_2509407.
- ATP [cytosol] + CoA [cytosol] + H+ [extracellular space] + tetradecenoate [extracellular space] -> PPi [cytosol] + H+ [cytosol] + AMP [cytosol] + Tetradecenoyl-CoA [cytosol]. fatty-acid-CoA ligase (tetradecenoate transport via vectoral Co-A coupling) (EC 6.2.1.3), encoded by NC_010628_1_2510864_2509407.
- ATP [cytosol] + CoA [cytosol] + H+ [extracellular space] + Palmitate [extracellular space] -> PPi [cytosol] + 2 H+ [cytosol] + AMP [cytosol] + Palmitoyl-CoA [cytosol]. fatty-acid-CoA ligase (hexadecanoate transport via vectoral Co-A coupling) (EC 6.2.1.3), encoded by NC_010628_1_2510864_2509407.
- ATP [cytosol] + CoA [cytosol] + H+ [extracellular space] + hexadecenoate [extracellular space] -> PPi [cytosol] + H+ [cytosol] + AMP [cytosol] + Hexadecenoyl-CoA [cytosol]. fatty-acid-CoA ligase (hexadecenoate transport via vectoral Co-A coupling) (EC 6.2.1.3), encoded by NC_010628_1_2510864_2509407.
- ATP [cytosol] + CoA [cytosol] + H+ [extracellular space] + ocdca [extracellular space] -> PPi [cytosol] + 2 H+ [cytosol] + AMP [cytosol] + strcoa [cytosol]. fatty-acid-CoA ligase (octadecanoate transport via vectoral Co-A coupling) (EC 6.2.1.3), encoded by NC_010628_1_2510864_2509407.
- ATP [cytosol] + CoA [cytosol] + H+ [extracellular space] + octadecenoate [extracellular space] -> PPi [cytosol] + H+ [cytosol] + AMP [cytosol] + Octadecenoyl-CoA [cytosol]. fatty-acid-CoA ligase (octadecenoate transport via vectoral Co-A coupling) (EC 6.2.1.3), encoded by NC_010628_1_2510864_2509407.
- ATP [cytosol] + CoA [cytosol] + H+ [extracellular space] + Hexanoate [extracellular space] -> PPi [cytosol] + 2 H+ [cytosol] + AMP [cytosol] + Hexanoyl-CoA [cytosol]. fatty-acid-CoA ligase (hexanoate transport via vectoral Co-A coupling) (EC 6.2.1.3), encoded by NC_010628_1_2510864_2509407.
- ATP [cytosol] + CoA [cytosol] + H+ [extracellular space] + octanoate [extracellular space] -> PPi [cytosol] + 2 H+ [cytosol] + AMP [cytosol] + Octanoyl-CoA [cytosol]. fatty-acid-CoA ligase (octanoate transport via vectoral Co-A coupling) (EC 6.2.1.3), encoded by NC_010628_1_2510864_2509407.
- ATP + CoA + octanoate -> PPi + H+ + AMP + Octanoyl-CoA in the cytosol. octanoyl-CoA ligase (EC 6.2.1.3), encoded by NC_010628_1_2510864_2509407.
- ATP + CoA + octadecynoate -> PPi + AMP + Octadecynoyl-CoA in the cytosol. fatty-acid--CoA ligase (octadecynoate) (EC 6.2.1.3), encoded by NC_010628_1_2510864_2509407.
- ATP + CoA + ocdca -> PPi + H+ + AMP + strcoa in the cytosol. acyl-coenzyme A ligase (EC 6.2.1.3), encoded by NC_010628_1_2510864_2509407.
- ATP + CoA + ddca -> PPi + H+ + AMP + Lauroyl-CoA in the cytosol. acyl-coenzyme A ligase (EC 6.2.1.3), encoded by NC_010628_1_2510864_2509407.
- ATP + CoA + Decanoate -> PPi + H+ + AMP + Decanoyl-CoA in the cytosol. fatty-acid--CoA ligase (decanoate), peroxisomal (EC 6.2.1.3), encoded by NC_010628_1_2510864_2509407.
- ATP + CoA + Fatty acid (Iso-C16:1) <-> PPi + H+ + AMP + Iso-C16:1 CoA in the cytosol. fatty-acid--CoA ligase (Iso-C16:1) (EC 6.2.1.3), encoded by NC_010628_1_2510864_2509407.
- ATP + CoA + Fatty acid (Anteiso-C17:1) <-> PPi + H+ + AMP + Anteiso-C17:1 CoA in the cytosol. fatty-acid--CoA ligase (anteiso-C17:1) (EC 6.2.1.3), encoded by NC_010628_1_2510864_2509407.
- ATP + CoA + Fatty acid (Iso-C17:1) <-> PPi + H+ + AMP + Iso-C17:1 CoA in the cytosol. fatty-acid--CoA ligase (Iso-C17:1) (EC 6.2.1.3), encoded by NC_010628_1_2510864_2509407.
- ATP + CoA + fa1 -> PPi + AMP + Iso-C14:0 CoA in the cytosol. fatty-acid--CoA ligase (Iso-C14:0) (EC 6.2.1.3), encoded by NC_010628_1_2510864_2509407.
- ATP + CoA + fa4 -> PPi + AMP + Anteiso-C15:0 CoA in the cytosol. fatty-acid--CoA ligase (anteiso-C15:0) (EC 6.2.1.3), encoded by NC_010628_1_2510864_2509407.
- ATP + CoA + fa3 -> PPi + AMP + Iso-C15:0 CoA in the cytosol. fatty-acid--CoA ligase (Iso-C15:0) (EC 6.2.1.3), encoded by NC_010628_1_2510864_2509407.
- ATP + CoA + fa6 -> PPi + AMP + Iso-C16:0 CoA in the cytosol. fatty-acid--CoA ligase (Iso-C16:0) (EC 6.2.1.3), encoded by NC_010628_1_2510864_2509407.
- ATP + CoA + fa11 -> PPi + AMP + Iso-C17:0 CoA in the cytosol. fatty-acid--CoA ligase (Iso-C17:0) (EC 6.2.1.3), encoded by NC_010628_1_2510864_2509407.
- ATP + CoA + Oleate -> PPi + H+ + AMP + cis-octadec-9-enoyl-coa in the cytosol. acyl coa transferase (c18:1(c9)) (EC 6.2.1.3), encoded by NC_010628_1_2510864_2509407.

Subsystem: phosphatidylcholine acyl editing